2021361.5 (emmamglass/bacterialvaginosis_interactions): Transport
Organism: Bifidobacteriaceae bacterium NR017
60 reactions.
The model file names no subsystems; reactions are grouped by the subsystem or pathway that their identifiers have in BiGG, VMH, KEGG or MetaCyc, so a group may be only a fragment of its pathway.

1. Dicarboxylate/tricarboxylate carrier (oaa:cit)
   Oxaloacetate [extracellular] + Citrate [extracellular] <=> Citrate [cytosol] + Oxaloacetate [cytosol]

2. 5-Methyltetrahydrofolate mitochondrial transport via diffusion
   5-Methyltetrahydrofolate [extracellular] <=> 5-Methyltetrahydrofolate [cytosol]

3. TRANS-RXN0-479.cp
   Selenite [extracellular] + H2O [extracellular] + ATP [cytosol] <=> ADP [cytosol] + Phosphate [cytosol] + H+ [cytosol] + Selenite [cytosol]

4. manganese transport in via permease (no H+)
   Mn2+ [extracellular] <=> Mn2+ [cytosol]

5. calcium transport in/out via proton antiporter, EC 2.A.19.-.-
   H+ [extracellular] + Ca2+ [extracellular] <=> Ca2+ [cytosol] + H+ [cytosol]

6. Intracellular_FADH2_transport
   FADH2 [extracellular] <=> FADH2 [cytosol]

7. all-trans-Octaprenyl diphosphate
   Farnesylfarnesylgeraniol [extracellular] <=> Farnesylfarnesylgeraniol [cytosol]

8. Dipeptide transport (ala-his)
   L-ala-L-his [extracellular] <=> L-ala-L-his [cytosol]

9. UDP-N-acetyl-D-glucosamine transport via diffusion (extracellular to periplasm)
   UDP-N-acetylglucosamine [extracellular] <=> UDP-N-acetylglucosamine [cytosol]

10. -
   Malonyl-CoA [extracellular] <=> Malonyl-CoA [cytosol]

11. fatty acid peroxisomal transport
   tetracosanoate [extracellular] <=> tetracosanoate [cytosol]

12. Acyl-[acyl-carrier-protein] transporter, mitochondrial
   hexadecanoyl-acp [extracellular] <=> hexadecanoyl-acp [cytosol]

13. Tetrathionate Reductase
   methymenaquinol 7 [extracellular] + Tetrathionate [extracellular] <=> methylmenaquinone 7 [cytosol] + 2 H2S2O3 [cytosol]

14. Fe (III) Reductase (methylmenaquinone 7: 2H per 2 e-)
   2 fe3 [extracellular] + methymenaquinol 7 [extracellular] <=> 2 Fe2+ [cytosol] + 2 H+ [cytosol] + methylmenaquinone 7 [cytosol]

15. Co(III) Reductase: S. oneidensis
   methymenaquinol 7 [extracellular] + 2 Co3+ [extracellular] <=> 2 H+ [cytosol] + 2 Co2+ [cytosol] + methylmenaquinone 7 [cytosol]

16. Rxnbwi-115367.Ce
   Co2+ [extracellular] + H2O [extracellular] + ATP [cytosol] <=> ADP [cytosol] + Phosphate [cytosol] + H+ [cytosol] + Co2+ [cytosol]

17. Sulfite Reductase (methylmenaquinone)
   Sulfite [extracellular] + 3 methymenaquinol 7 [extracellular] <=> 3 H2O [cytosol] + H2S [cytosol] + 3 methylmenaquinone 7 [cytosol]

18. Transport of dethiobiotin, mitochondrial
   Dethiobiotin [extracellular] <=> Dethiobiotin [cytosol]

19. Dipeptide transport (met-ala)
   L-met-L-ala [extracellular] <=> L-met-L-ala [cytosol]

20. dAMP transport via diffusion (extracellular to periplasm)
   dAMP [extracellular] <=> dAMP [cytosol]

21. sulfate transport via sodium symport
   Sulfate [extracellular] + 2 Na+ [extracellular] <=> 2 Na+ [cytosol] + Sulfate [cytosol]

22. sulfate transport exchange via proton symport
   Sulfite [extracellular] + H+ [extracellular] <=> H+ [cytosol] + Sulfite [cytosol]

23. magnesium (Mg+2) transport in/out via proton antiport (periplasm)
   Mg [extracellular] + 2 H+ [extracellular] <=> 2 H+ [cytosol] + Mg [cytosol]

24. 3-methyl-2-oxobutanoate transport, diffusion, mitochondrial
   3-Methyl-2-oxobutanoate [extracellular] <=> 3-Methyl-2-oxobutanoate [cytosol]

25. 3-Methyl-2-oxopentanoate transport, diffusion, mitochondrial
   3MOP [extracellular] <=> 3MOP [cytosol]

26. sphinganine 1-phosphate endoplasmic reticular transport
   Sphinganine 1-phosphate [extracellular] <=> Sphinganine 1-phosphate [cytosol]

27. Dipeptide transport (ala-gln)
   L-ala-L-gln [extracellular] <=> L-ala-L-gln [cytosol]

28. fructoselysine transporter via diffusion (extracellular)
   fructoselysine [extracellular] <=> fructoselysine [cytosol]

29. Fructoselysine transport via proton symport (periplasm)
   fructoselysine [extracellular] + H+ [extracellular] <=> H+ [cytosol] + fructoselysine [cytosol]

30. Trans-Rxnavi-26524.Ce.Brachyexp.Cpd0-1133_Cpd0-1133
   H+ [extracellular] + Celloheptaose [extracellular] <=> Celloheptaose [cytosol] + H+ [cytosol]

31. Dipeptide transport (ala-leu)
   L-ala-L-leu [extracellular] <=> L-ala-L-leu [cytosol]

32. farnesyl diphosphate transport (mitochondrial)
   Farnesyldiphosphate [extracellular] <=> Farnesyldiphosphate [cytosol]

33. TRANS-RXN0-480.cp
   Selenocysteine [extracellular] <=> Selenocysteine [cytosol]

34. LalaDgluMdapDala (pentapeptide) transport via diffusion (extracellular to periplasm)
   L-alanine-D-glutamate-meso-2,6-diaminoheptanedioate-D-alanine [extracellular] <=> L-alanine-D-glutamate-meso-2,6-diaminoheptanedioate-D-alanine [cytosol]

35. catechol transport via diffusion (extracellular to periplasm)
   Catechol [extracellular] <=> Catechol [cytosol]

36. fatty acid peroxisomal transport via ABC system
   Tetradecenoyl-CoA [extracellular] + H2O [extracellular] + ATP [cytosol] <=> ADP [cytosol] + Phosphate [cytosol] + H+ [cytosol] + Tetradecenoyl-CoA [cytosol]

37. squalene endoplamic reticular transport
   Supraene [extracellular] <=> Supraene [cytosol]

38. Mitochondrial thiamine pyrophosphate carrier 1
   TPP [extracellular] <=> TPP [cytosol]

39. D-alanyl-D-alanine (DalaDala) transport via diffusion (extracellular to periplasm)
   Ala-Ala [extracellular] <=> Ala-Ala [cytosol]

40. Chloride/Proton Antiport
   2 Cl- [extracellular] + H+ [extracellular] <=> H+ [cytosol] + 2 Cl- [cytosol]

41. L-Prolinylglycine transport via diffusion (extracellular to periplasm)
   L-Prolinylglycine [extracellular] <=> L-Prolinylglycine [cytosol]

42. Acyl-[acyl-carrier-protein] transporter, mitochondrial
   Acetyl-ACP [extracellular] <=> Acetyl-ACP [cytosol]

43. -
   L-Glutamate [extracellular] + L-Proline [extracellular] <=> L-Glutamate [cytosol] + L-Proline [cytosol]

44. aspartate-glutamate peroxisomal shuttle
   L-Glutamate [extracellular] + L-Aspartate [extracellular] <=> L-Glutamate [cytosol] + L-Aspartate [cytosol]

45. L-lysine transport via diffusion (extracellular to periplasm)
   L-Lysine [extracellular] <=> L-Lysine [cytosol]

46. Cotransport of L-histidine and H+
   2 H+ [extracellular] + 2 L-Histidine [extracellular] <=> 2 H+ [cytosol] + 2 L-Histidine [cytosol]

47. Cotransport of L-alanine and H+
   2 L-Alanine [extracellular] + 2 H+ [extracellular] <=> 2 L-Alanine [cytosol] + 2 H+ [cytosol]

48. Cotransport of L-glycine and H+
   2 Glycine [extracellular] + 2 H+ [extracellular] <=> 2 Glycine [cytosol] + 2 H+ [cytosol]

49. Trans-Rxnbwi-115362.Ce.Maizeexp.Asn_Asn
   L-Asparagine [extracellular] <=> L-Asparagine [cytosol]

50. tryptophan uptake
   L-Tryptophan [extracellular] <=> L-Tryptophan [cytosol]

51. L-tyrosine transport via diffusion (extracellular to periplasm)
   L-Tyrosine [extracellular] <=> L-Tyrosine [cytosol]

52. L-threonine  via sodium symport (periplasm)
   L-Threonine [extracellular] + Na+ [extracellular] <=> L-Threonine [cytosol] + Na+ [cytosol]

53. Cotransport of L-phenylalanine and H+
   2 L-Phenylalanine [extracellular] + 2 H+ [extracellular] <=> 2 L-Phenylalanine [cytosol] + 2 H+ [cytosol]

54. sodium independent glutamine/arginine exchange
   L-Arginine [extracellular] + L-Glutamine [extracellular] <=> L-Arginine [cytosol] + L-Glutamine [cytosol]

55. Cotransport of L-methionine and H+
   2 L-Methionine [extracellular] + 2 H+ [extracellular] <=> 2 L-Methionine [cytosol] + 2 H+ [cytosol]

56. Cotransport of L-cysteine and H+
   2 H+ [extracellular] + 2 L-Cysteine [extracellular] <=> 2 H+ [cytosol] + 2 L-Cysteine [cytosol]

57. Cotransport of L-serine and H+
   2 L-Serine [extracellular] + 2 H+ [extracellular] <=> 2 L-Serine [cytosol] + 2 H+ [cytosol]

58. Trans-Rxnbwi-115637.Ce.Maizeexp.Val_Val
   H+ [extracellular] + L-Valine [extracellular] <=> H+ [cytosol] + L-Valine [cytosol]

59. L-Isoleucine Transport In Via Sodium Symport
   L-Isoleucine [extracellular] + Na+ [extracellular] <=> L-Isoleucine [cytosol] + Na+ [cytosol]

60. Cotransport of L-leucine and H+
   2 H+ [extracellular] + 2 L-Leucine [extracellular] <=> 2 H+ [cytosol] + 2 L-Leucine [cytosol]